(S)-propane-1,2-diol degradation in an organism or community that the file does not name
Subsystem of GCA_006742065.1 (dienerlab/2026_strain_course), a genome-scale metabolic model of an organism or community that the file does not name. It holds 23 reactions and 11 genes.

1. ATP:acetate phosphotransferase (rxn00225_c0), EC 2.7.2.7, 2.7.2.1, 2.7.2.15, 2.7.2.14
   ATP + Acetate ⇌ ADP + Acetylphosphate  (cytosol)
   Genes: AP019716_1_2448

2. Ethanol:NAD+ oxidoreductase (rxn00543_c0), EC 1.1.1.1
   NAD + Ethanol ⇌ H+ + NADH + Acetaldehyde  (cytosol)
   Genes: AP019716_1_3417 or AP019716_1_3419 or AP019716_1_3423 or AP019717_1_248 or AP019717_1_443

3. propanoyl-CoA:phosphate propanoyltransferase (rxn00670_c0), EC 2.3.1.222
   Phosphate + Propionyl-CoA ⇌ CoA + Propionyl phosphate  (cytosol)
   Genes: AP019716_1_2449

4. ATP:propanoate phosphotransferase (rxn00985_c0), EC 2.7.2.7, 2.7.2.1, 2.7.2.15, 2.7.2.14
   ATP + Propionate ⇌ ADP + Propionyl phosphate  (cytosol)
   Genes: AP019716_1_2448

5. Glycerol:NAD+ oxidoreductase (rxn00763_c0), EC 1.1.1.1
   NAD + Glycerol ⇌ H+ + NADH + D-Glyceraldehyde  (cytosol)
   Genes: AP019716_1_2038 or AP019716_1_3417 or AP019716_1_3419 or AP019716_1_3423 or AP019717_1_21 or AP019717_1_248 or AP019717_1_272 or AP019717_1_443

6. ATP:butanoate 1-phosphotransferase (rxn01236_c0), EC 2.7.2.14, 2.7.2.7
   ATP + Butyrate ⇌ ADP + Butanoylphosphate  (cytosol)
   Genes: AP019716_1_226

7. Retinol:NAD+ oxidoreductase (rxn01530_c0), EC 1.1.1.1
   NAD + Retinol ⇌ H+ + NADH + Retinal  (cytosol)
   Genes: AP019716_1_3417 or AP019716_1_3419 or AP019716_1_3423 or AP019717_1_248 or AP019717_1_443

8. (R)-Mevalonate:NAD+ oxidoreductase (rxn01608_c0), EC 1.1.1.1
   NADH + Mevaldate → NAD + Mevalonic acid  (cytosol)
   Genes: AP019716_1_3417 or AP019716_1_3419 or AP019716_1_3423 or AP019717_1_248 or AP019717_1_443

9. Propane-1,3-diol:NAD+ 1-oxidoreductase (rxn01710_c0), EC 1.1.1.1
   H+ + NADH + Propanal ⇌ NAD + Optal  (cytosol)
   Genes: AP019716_1_3417 or AP019716_1_3419 or AP019716_1_3423 or AP019717_1_248 or AP019717_1_443

10. Phenylethylalcohol:NAD+ oxidoreductase (rxn01902_c0), EC 1.1.1.1
   NAD + 2-phenylethanol ⇌ H+ + NADH + alpha-Tolualdehyde  (cytosol)
   Genes: AP019716_1_3417 or AP019716_1_3419 or AP019716_1_3423 or AP019717_1_248 or AP019717_1_443

11. ATP:branched-chain-fatty-acid 1-phosphotransferase (rxn02812_c0), EC 2.7.2.14, 2.7.2.7
   H+ + ATP + Isobutyrate ⇌ ADP + 2-Methylpropionyl phosphate  (cytosol)
   Genes: AP019716_1_226

12. 4-Hydroxyphenylethanol:NAD+ oxidoreductase (rxn02996_c0), EC 1.1.1.1
   NAD + Tyrosol ⇌ H+ + NADH + 4-Hydroxyphenylacetaldehyde  (cytosol)
   Genes: AP019716_1_3417 or AP019716_1_3419 or AP019716_1_3423 or AP019717_1_248 or AP019717_1_443

13. rxn03282 (rxn03282_c0), EC 1.1.1.1
   NAD + 5beta-Cholestane-3alpha,7alpha,26-triol ⇌ H+ + NADH + 3alpha,7alpha-Dihydroxy-5beta-cholestan-26-al  (cytosol)
   Genes: AP019716_1_3417 or AP019716_1_3419 or AP019716_1_3423 or AP019717_1_248 or AP019717_1_443

14. 3,4-Dihydroxyphenylethyleneglycol:NAD+ oxidoreductase (rxn03333_c0), EC 1.1.1.1
   NAD + 3,4-Dihydroxyphenylethyleneglycol ⇌ H+ + NADH + 3,4-Dihydroxymandelaldehyde  (cytosol)
   Genes: AP019716_1_3417 or AP019716_1_3419 or AP019716_1_3423 or AP019717_1_248 or AP019717_1_443

15. 3-Methylbutanol:NAD(P) oxidoreductase (rxn03955_c0), EC 1.1.1.1
   NAD + Isoamyl alcohol ⇌ H+ + NADH + 3-Methylbutanal  (cytosol)
   Genes: AP019716_1_3417 or AP019716_1_3419 or AP019716_1_3423 or AP019717_1_248 or AP019717_1_443

16. 1-hydroxymethylnaphthalene:NAD+ oxidoreductase (rxn04726_c0), EC 1.1.1.1
   NAD + 1-Naphthalenemethanol ⇌ H+ + NADH + 1-Naphthaldehyde  (cytosol)
   Genes: AP019716_1_3417 or AP019716_1_3419 or AP019716_1_3423 or AP019717_1_248 or AP019717_1_443

17. (2-naphthyl)methanol:NAD+ oxidoreductase (rxn04736_c0), EC 1.1.1.1
   NAD + (2-Naphthyl)methanol ⇌ H+ + NADH + 2-Naphthaldehyde  (cytosol)
   Genes: AP019716_1_3417 or AP019716_1_3419 or AP019716_1_3423 or AP019717_1_248 or AP019717_1_443

18. Trichloroethanol:NAD+ oxidoreductase (rxn04908_c0), EC 1.1.1.1
   H+ + NADH + Chloral hydrate → H2O + NAD + Trichloroethanol  (cytosol)
   Genes: AP019716_1_3417 or AP019716_1_3419 or AP019716_1_3423 or AP019717_1_248 or AP019717_1_443

19. alcophosphamide:NAD+ oxidoreductase (rxn11809_c0), EC 1.1.1.1
   H+ + NADH + Aldophosphamide ⇌ NAD + Alcophosphamide  (cytosol)
   Genes: AP019716_1_3417 or AP019716_1_3419 or AP019716_1_3423 or AP019717_1_248 or AP019717_1_443

20. 2-phenyl-1,3-propanediol monocarbamate:NAD+ oxidoreductase (rxn11834_c0), EC 1.1.1.1
   NAD + 2-Phenyl-1,3-propanediol monocarbamate ⇌ H+ + NADH + 3-Carbamoyl-2-phenylpropionaldehyde  (cytosol)
   Genes: AP019716_1_3417 or AP019716_1_3419 or AP019716_1_3423 or AP019717_1_248 or AP019717_1_443

21. 4-hydroxy-5-phenyltetrahydro-1,3-oxazin-2-one:NAD+ oxidoreductase (rxn11838_c0), EC 1.1.1.1
   NAD + 4-Hydroxy-5-phenyltetrahydro-1,3-oxazin-2-one ⇌ H+ + NADH + 5-Phenyl-1,3-oxazinane-2,4-dione  (cytosol)
   Genes: AP019716_1_3417 or AP019716_1_3419 or AP019716_1_3423 or AP019717_1_248 or AP019717_1_443

22. trans-3-Chloro-2-propene-1-ol:NAD+ oxidoreductase (rxn14054_c0), EC 1.1.1.1
   NAD + trans-3-Chloro-2-propene-1-ol ⇌ H+ + NADH + 3-Chloroallyl aldehyde  (cytosol)
   Genes: AP019716_1_3417 or AP019716_1_3419 or AP019716_1_3423 or AP019717_1_248 or AP019717_1_443

23. cis-3-Chloro-2-propene-1-ol:NAD+ oxidoreductase (rxn14089_c0), EC 1.1.1.1
   NAD + cis-3-Chloro-2-propene-1-ol ⇌ H+ + NADH + cis-3-Chloroallyl aldehyde  (cytosol)
   Genes: AP019716_1_3417 or AP019716_1_3419 or AP019716_1_3423 or AP019717_1_248 or AP019717_1_443